Nicotinate and nicotinamide metabolism - Francisella philomiragia subsp. philomiragia ATCC 25017
KEGG pathway fph00760
Organism: Francisella philomiragia subsp. philomiragia ATCC 25017 (Prokaryotes > Bacteria > other Gammaproteobacteria > Francisella)
Genes are placed on KEGG's reference pathway by orthology. The organism may not use every step.
Class: Metabolism > Metabolism of cofactors and vitamins

[NAD biosynthesis, aspartate => quinolinate => NAD (module M00115, partly present)]
(1) L-Aspartate => Iminoaspartate. L-Aspartate + Oxygen <=> Iminoaspartate + Hydrogen peroxide (R00481, EC 1.4.3.16). Catalysed by L-aspartate oxidase: Fphi_1847.
(2) Iminoaspartate => Quinolinate. Quinolinate + 2 H2O + Orthophosphate <=> Iminoaspartate + Glycerone phosphate (R04292, EC 2.5.1.72). Catalysed by quinolinate synthase: Fphi_1849.
(3) Quinolinate => Nicotinate D-ribonucleotide. Nicotinate D-ribonucleotide + Diphosphate + CO2 <=> Quinolinate + 5-Phospho-alpha-D-ribose 1-diphosphate (R03348, EC 2.4.2.19). Catalysed by nicotinate-nucleotide pyrophosphorylase (carboxylating): Fphi_1848.
(4) Nicotinate D-ribonucleotide <=> Deamino-NAD+. ATP + Nicotinate D-ribonucleotide <=> Diphosphate + Deamino-NAD+ (R03005, EC 2.7.7.1). Catalysed by bifunctional NMN adenylyltransferase/nudix hydrolase: Fphi_0367.
(5) Deamino-NAD+ => NAD+. ATP + Deamino-NAD+ + Ammonia <=> AMP + Diphosphate + NAD+ (R00189, EC 6.3.1.5). Catalysed by NAD+ synthase: Fphi_1406.

[Further reactions]
Succinate semialdehyde => Succinate. Succinate semialdehyde + NAD+ + H2O <=> Succinate + NADH + H+ (R00713, EC 1.2.1.16). Catalysed by succinate-semialdehyde dehydrogenase / glutarate-semialdehyde dehydrogenase: Fphi_0699.
Succinate semialdehyde => Succinate. Succinate semialdehyde + NADP+ + H2O <=> Succinate + NADPH + H+ (R00714, EC 1.2.1.16, 1.2.1.79). Catalysed by succinate-semialdehyde dehydrogenase / glutarate-semialdehyde dehydrogenase: Fphi_0699.
Nicotinate D-ribonucleoside <=> Nicotinate. Nicotinate D-ribonucleoside + Orthophosphate <=> Nicotinate + alpha-D-Ribose 1-phosphate + H+ (R02295, EC 2.4.2.1). Catalysed by purine-nucleoside phosphorylase: Fphi_0152.
Nicotinamide D-ribonucleotide <=> NAD+. ATP + Nicotinamide D-ribonucleotide <=> Diphosphate + NAD+ (R00137, EC 2.7.7.1). Catalysed by bifunctional NMN adenylyltransferase/nudix hydrolase: Fphi_0367.
NAD+ => NADP+. ATP + NAD+ <=> ADP + NADP+ (R00104, EC 2.7.1.23). Catalysed by NAD+ kinase: Fphi_1287.
NAD+ <=> NADP+. NADPH + NAD+ <=> NADP+ + NADH (R00112, EC 1.6.1.1). Catalysed by NAD(P) transhydrogenase: Fphi_1588.
Nicotinamide D-ribonucleotide <=> Nicotinamide. Nicotinamide D-ribonucleotide + Diphosphate <=> Nicotinamide + 5-Phospho-alpha-D-ribose 1-diphosphate (R01271, EC 2.4.2.12). Catalysed by nicotinamide phosphoribosyltransferase: Fphi_1232.
Nicotinamide-beta-riboside <=> Nicotinamide. Nicotinamide-beta-riboside + Orthophosphate <=> Nicotinamide + alpha-D-Ribose 1-phosphate (R02294, EC 2.4.2.1). Catalysed by purine-nucleoside phosphorylase: Fphi_0152.
